propanoate fermentation to 2-methylbutanoate in an organism or community that the file does not name
Subsystem of filtered-Reactions.tbl (DriesClose/Validation-PaRMMoSaHN), a genome-scale metabolic model of an organism or community that the file does not name. It holds 23 reactions and 3 genes.

1. Succinyl-CoA:acetyl-CoA C-acyltransferase, EC 2.3.1.9, 2.3.1.16
   CoA + 3-Oxoadipyl-CoA -> Acetyl-CoA + Succinyl-CoA  (cytosol)
   Genes: BCPNCO_14705 or BCPNCO_19510

2. acetyl-CoA:propanoyl-CoA 2-C-acetyltransferase, EC 2.3.1.9, 2.3.1.16
   Acetyl-CoA + Propionyl-CoA <-> CoA + 2-Methylacetoacetyl-CoA  (cytosol)
   Genes: BCPNCO_14705 or BCPNCO_19510

3. butanoyl-CoA:acetyl-CoA C-butanoyltransferase, EC 2.3.1.9, 2.3.1.16
   Acetyl-CoA + Butyryl-CoA <-> CoA + 3-Oxohexanoyl-CoA  (cytosol)
   Genes: BCPNCO_14705 or BCPNCO_19510

4. Octanoyl-CoA:acetyl-CoA C-acyltransferase, EC 2.3.1.9, 2.3.1.16
   Acetyl-CoA + Octanoyl-CoA <-> CoA + 3-Oxodecanoyl-CoA  (cytosol)
   Genes: BCPNCO_14705 or BCPNCO_19510

5. myristoyl-CoA:acetylCoA C-myristoyltransferase, EC 2.3.1.9, 2.3.1.16
   Acetyl-CoA + Myristoyl-CoA <-> CoA + 3-Oxopalmitoyl-CoA  (cytosol)
   Genes: BCPNCO_14705 or BCPNCO_19510

6. Decanoyl-CoA:acetyl-CoA C-acyltransferase, EC 2.3.1.9, 2.3.1.16
   Acetyl-CoA + Decanoyl-CoA <-> CoA + 3-Oxododecanoyl-CoA  (cytosol)
   Genes: BCPNCO_14705 or BCPNCO_19510

7. Hexanoyl-CoA:acetyl-CoA C-acyltransferase, EC 2.3.1.9, 2.3.1.16
   Acetyl-CoA + Hexanoyl-CoA <-> CoA + 3-Oxooctanoyl-CoA  (cytosol)
   Genes: BCPNCO_14705 or BCPNCO_19510

8. rxn03796, EC 2.3.1.9, 2.3.1.16
   CoA + Benzoyl acetyl-CoA <-> H+ + Acetyl-CoA + Benzoyl-CoA  (cytosol)
   Genes: BCPNCO_14705 or BCPNCO_19510

9. Acyl-CoA:acetyl-CoA C-acyltransferase, EC 2.3.1.9, 2.3.1.16
   Acetyl-CoA + Acyl-CoA <-> CoA + 3-Oxoacyl-CoA  (cytosol)
   Genes: BCPNCO_14705 or BCPNCO_19510

10. Lauroyl-CoA:acetyl-CoA C-acyltransferase, EC 2.3.1.9, 2.3.1.16
   Acetyl-CoA + Lauroyl-CoA <-> CoA + 3-Oxotetradecanoyl-CoA  (cytosol)
   Genes: BCPNCO_14705 or BCPNCO_19510

11. rxn07681, EC 2.3.1.9, 2.3.1.16
   Acetyl-CoA + OPC6-CoA <-> CoA + 3-Oxo-OPC8-CoA  (cytosol)
   Genes: BCPNCO_14705 or BCPNCO_19510

12. rxn07685, EC 2.3.1.9, 2.3.1.16
   Acetyl-CoA + OPC4-CoA <-> CoA + 3-Oxo-OPC6-CoA  (cytosol)
   Genes: BCPNCO_14705 or BCPNCO_19510

13. rxn07689, EC 2.3.1.9, 2.3.1.16
   Acetyl-CoA + (+)-7-Isojasmonic acid CoA <-> CoA + 3-Oxo-OPC4-CoA  (cytosol)
   Genes: BCPNCO_14705 or BCPNCO_19510

14. rxn07727, EC 2.3.1.9, 2.3.1.16
   Acetyl-CoA + (4Z,7Z,10Z,13Z,16Z,19Z)-Docosahexaenoyl-CoA <-> CoA + (6Z,9Z,12Z,15Z,18Z,21Z)-3-Oxotetracosahexa-6,9,12,15,18,21-enoyl-CoA  (cytosol)
   Genes: BCPNCO_14705 or BCPNCO_19510

15. rxn07743, EC 2.3.1.9, 2.3.1.16
   Acetyl-CoA + (4Z,7Z,10Z,13Z,16Z)-Docosapentaenoyl-CoA <-> CoA + (6Z,9Z,12Z,15Z,18Z)-3-Oxotetracosapenta-6,9,12,15,18-enoyl-CoA  (cytosol)
   Genes: BCPNCO_14705 or BCPNCO_19510

16. 7-methyl-3-oxo-6-octenoyl-CoA:acetyl-CoA C-acyltransferase, EC 2.3.1.9, 2.3.1.16
   CoA + 7-Methyl-3-oxo-6-octenoyl-CoA <-> Acetyl-CoA + 5-Methylhex-4-enoyl-CoA  (cytosol)
   Genes: BCPNCO_14705 or BCPNCO_19510

17. 3-methylcrotonyl-CoA:acetyl-CoA C-acyltransferase, EC 2.3.1.9, 2.3.1.16
   CoA + 5-Methyl-3-oxo-4-hexenoyl-CoA <-> H+ + Acetyl-CoA + Dimethylacryloyl-CoA  (cytosol)
   Genes: BCPNCO_14705 or BCPNCO_19510

18. (S)-3-Hydroxybutanoyl-CoA hydro-lyase, EC 4.2.1.150
   (S)-3-Hydroxybutyryl-CoA <-> H2O + Crotonyl-CoA  (cytosol)

19. (3R)-3-Hydroxybutanoyl-CoA hydro-lyase, EC 4.2.1.150
   (R)-3-Hydroxybutanoyl-CoA <-> H2O + Crotonyl-CoA  (cytosol)

20. rxn03874, EC 4.2.1.150
   H2O + H+ + Crotonyl-CoA <-> 3-Hydroxybutanoyl-CoA  (cytosol)

21. 2-methyl-branched-chain-acyl-CoA:NAD+ 2-oxidoreductase, EC 1.3.8.5, 1.3.1.52
   H+ + NADH + Tiglyl-CoA -> NAD + 2-Methylbutyryl-CoA  (cytosol)
   Genes: BCPNCO_13900

22. acetyl-CoA C-acyltransferase, putative / 3-ketoacyl-CoA thiolase, putative, EC 2.3.1.9, 2.3.1.16
   CoA + 3alpha,7alpha-Dihydroxy-5beta-24-oxocholestanoyl-CoA -> Propionyl-CoA + Chenodeoxyglycocholoyl-CoA  (cytosol)
   Genes: BCPNCO_14705 or BCPNCO_19510

23. 3-ketoacyl-CoA thiolase, EC 2.3.1.9, 2.3.1.16
   CoA + 3-Oxostearoyl-CoA -> H+ + Acetyl-CoA + Palmitoyl-CoA  (cytosol)
   Genes: BCPNCO_14705 or BCPNCO_19510

Genes: BCPNCO_14705, BCPNCO_19510, BCPNCO_13900